Starch and sucrose metabolism in Streptococcus gallolyticus subsp gallolyticus ATCC 43143
Subsystem of AGORA2 Streptococcus gallolyticus subsp gallolyticus ATCC 43143, a genome-scale metabolic model of Streptococcus gallolyticus subsp gallolyticus ATCC 43143, version 2.01. It holds 22 reactions and 13 genes.

1. Amylomaltase (maltotriose) (AMALT1), EC 2.4.1.25
   Maltose + maltotriose → D-glucose + Maltotetraose  (cytosol)
   Genes: g.3836.peg.50

2. beta-glucosidase (methyl-alpha-D-glucoside) (MADGBG), EC 3.2.1.21
   H2O + alpha-Methyl-D-glucoside ⇌ D-glucose + methanol  (cytosol)
   Genes: g.3836.peg.1584 or g.3836.peg.830

3. beta-glucosidase (MBDGBG), EC 3.2.1.21
   H2O + beta-Methylglucoside ⇌ D-glucose + methanol  (cytosol)
   Genes: g.3836.peg.1584 or g.3836.peg.830

4. Amylomaltase (maltotetraose) (AMALT2), EC 2.4.1.25
   Maltose + Maltotetraose → D-glucose + maltopentaose  (cytosol)
   Genes: g.3836.peg.50

5. Amylomaltase (maltopentaose) (AMALT3), EC 2.4.1.25
   Maltose + maltopentaose → D-glucose + Maltohexaose  (cytosol)
   Genes: g.3836.peg.50

6. Amylomaltase (maltohexaose) (AMALT4), EC 2.4.1.25
   Maltose + Maltohexaose → D-glucose + maltoheptaose  (cytosol)
   Genes: g.3836.peg.50

7. Maltodextrin phosphorylase (maltoheptaose) (MLTP3), EC 2.4.1.1
   maltoheptaose + phosphate ⇌ D-Glucose 1-phosphate + Maltohexaose  (cytosol)
   Genes: g.3836.peg.72

8. 3 phospho D glyceroyl phosphate alpha D glucose 1 phosphate 6 phosphotransferase (G16BPS)
   3-Phospho-D-glyceroyl phosphate + D-Glucose 1-phosphate ⇌ 3-Phospho-D-glycerate + Alpha-D-Glucose 1,6-bisphosphate  (cytosol)
   Genes: g.3836.peg.2027

9. Maltodextrin phosphorylase (maltopentaose) (MLTP1), EC 2.4.1.1
   maltopentaose + phosphate ⇌ D-Glucose 1-phosphate + Maltotetraose  (cytosol)
   Genes: g.3836.peg.72

10. Maltodextrin phosphorylase (maltohexaose) (MLTP2), EC 2.4.1.1
   Maltohexaose + phosphate ⇌ D-Glucose 1-phosphate + maltopentaose  (cytosol)
   Genes: g.3836.peg.72

11. Alpha-Amylase, Extracellular (Strch1 -> Strch2) (AMY1e)
   8 H2O + starch, structure 1 (1,6-{7[1,4-Glc], 4[1,4-Glc]}) → 8 D-glucose + starch, structure 2 (1,6-{2[1,4-Glc], [1,4-Glc]})  (extracellular space)

12. Oligo-1, 6-Glucosidase (Strch2 ->Strch3), Extracellular (O16G2e)
   H2O + starch, structure 2 (1,6-{2[1,4-Glc], [1,4-Glc]}) → D-glucose + Maltose  (extracellular space)

13. Alpha-Amylase, Extracellular (Glygn2 -> Glygn4) (AMY2e)
   glycogen, structure 2 (glycogenin-1,6-{7[1,4-Glc], 4[1,4-Glc]}) + 8 H2O → 8 D-glucose + glycogen, structure 4 (glycogenin-1,6-{2[1,4-Glc], [1,4-Glc]})  (extracellular space)

14. Oligo-1, 6-Glucosidase (Glygn4 -> Glygn5), Extracellular (O16G1e)
   glycogen, structure 4 (glycogenin-1,6-{2[1,4-Glc], [1,4-Glc]}) + H2O → D-glucose + glycogen, structure 5 (glycogenin-2[1,4-Glc])  (extracellular space)

15. Glucoamylase, Extracellular (Glygn5 -> Malt) (GAMYe)
   glycogen, structure 5 (glycogenin-2[1,4-Glc]) + H2O → Tyr-194 of apo-glycogenin protein (primer for glycogen synthesis) + Maltose  (extracellular space)

16. 1,4-beta-D-Glucan glucohydrolase (BGLA), EC 3.2.1.21
   cellobiose + H2O → 2 D-glucose  (cytosol)
   Genes: (g.3836.peg.830 or g.3836.peg.1584) or g.3836.peg.1581

17. beta-fructofuranosidase (FFSD), EC 3.2.1.26
   H2O + Sucrose 6-phosphate → D-Fructose + D-Glucose 6-phosphate  (cytosol)
   Genes: g.3836.peg.27 or g.3836.peg.638

18. glycogen synthase (ADPGlc) (GLCS1), EC 2.4.1.21
   ADP alpha-D-glucoside(2-) → ADP + Glycogen + H+  (cytosol)
   Genes: g.3836.peg.2261

19. glycogen phosphorylase (GLCP)
   Glycogen + phosphate → D-Glucose 1-phosphate  (cytosol)
   Genes: g.3836.peg.72 or g.3836.peg.2007

20. maltose-6-phosphate hydrolase (MALT6PH), EC 3.2.1.122
   H2O + Maltose 6-phosphate → D-Glucose 6-phosphate + D-glucose  (cytosol)

21. maltose O-acetyltransferase (MALTATr), EC 2.3.1.79
   Acetyl-CoA + Maltose ⇌ Acetyl-maltose + CoA  (cytosol)
   Genes: g.3836.peg.635 or g.3836.peg.339

22. trehalose-6-phosphate hydrolase (TRE6PH), EC 3.2.1.93
   H2O + alpha,alpha-Trehalose 6-phosphate → D-Glucose 6-phosphate + D-glucose  (cytosol)
   Genes: g.3836.peg.1665

Genes: g.3836.peg.50, g.3836.peg.830, g.3836.peg.1584, g.3836.peg.1581, g.3836.peg.27, g.3836.peg.638, g.3836.peg.2027, g.3836.peg.72, g.3836.peg.2007, g.3836.peg.2261, g.3836.peg.635, g.3836.peg.339, g.3836.peg.1665